One subsystem of 487215.4 (emmamglass/PATHGENN), a genome-scale metabolic model of Streptococcus pyogenes Alab49: 5 reactions and 13 genes.
The model file names no subsystems; reactions are grouped by the subsystem or pathway that their identifiers have in BiGG, VMH, KEGG or MetaCyc, so a group may be only a fragment of its pathway.
Identifiers like bvl:BF3285c1_0489 are KEGG genes, often of other species, which seem to stand in for this genome's matching genes.

1. ATP:selenate adenylyltransferase, EC 2.7.7.4
   Selenate + ATP <=> PPi + Adenylylselenate  (cytosol)
   Genes: bvl:BF3285c1_0489 or fer:FNB15_04195 or gao:A2G06_08380 or gur:Gura_3828 or rpe:RPE_1761

2. Selenocystathionine L-homocysteine-lyase (deaminating), EC 4.4.1.8
   Selenocystathionine + H2O <=> Selenohomocysteine + NH3 + Pyruvate  (cytosol)
   Genes: spi:MGAS10750_Spy0152 or fia:NA23_01565

3. 5-methyltetrahydropteroyltri-L-glutamate:L-selenohomocysteine Se-methyltransferase, EC 2.1.1.13, 2.1.1.14
   5-Methyltetrahydropteroyltri-L-glutamate + Selenohomocysteine <=> Tetrahydropteroyltri-L-glutamate + Selenomethionine  (cytosol)
   Genes: daa:AKL17_2636

4. Hydrogen selenide:NADP+ oxidoreductase, EC 1.8.1.-, 1.8.1.9
   Selenite + 3 NADPH + 4 H+ <=> 3 H2O + 3 NADP + Selenide  (cytosol)
   Genes: mhad:B586_16720 or bprc:D521_1445 or taci:TDSAC_0959 or sphz:E3D81_00260 or stz:SPYALAB49_001402

5. methaneselenol:NADP+ oxidoreductase, EC 1.8.1.9
   Methylselenic acid + 2 NADPH + 3 H+ <=> Methaneselenol + 2 H2O + 2 NADP  (cytosol)
   Genes: mhad:B586_16720 or bprc:D521_1445 or taci:TDSAC_0959 or sphz:E3D81_00260 or stz:SPYALAB49_001402

Subsystem: Selenocompound metabolism